One subsystem of Path2Models BMID000000142783, a genome-scale metabolic model of Listeria monocytogenes SLCC2755: 10 reactions and 7 genes.
The model assigns no subsystems; reactions are grouped by the KEGG pathway of their KEGG reaction, so a group may be only a fragment of its pathway. Arrows are two-way because the pipeline did not curate directions.

reaction | equation | compartment | EC | gene rule | PMID
Biotinyl-5'-AMP:apo-[carboxylase] ligase (AMP-forming) | H(+) + AMP + Holo-[carboxylase] ⇌ biotinyl-5'-AMP + Apo-[carboxylase] | intracellular | 6.3.4.10, 6.3.4.11, 6.3.4.15, 6.3.4.9 | LMOSLCC2755_1964 | -
biotin:CoA ligase (AMP-forming) | H(+) + ATP + biotin ⇌ diphosphate(3-) + biotinyl-5'-AMP | intracellular | 6.2.1.11, 6.3.4.10, 6.3.4.11, 6.3.4.15, 6.3.4.9 | LMOSLCC2755_1964 | -
3-hydroxyglutaryl-[acp]-methyl-ester:NADP+ oxidoreductase | H(+) + NADPH + 3-Ketoglutaryl-[acp] methyl ester ⇌ NADP(+) + 3-Hydroxyglutaryl-[acp] methyl ester | intracellular | 1.1.1.100 | LMOSLCC2755_1398 or LMOSLCC2755_1868 or LMOSLCC2755_2836 | -
3-hydroxyglutaryl-[acp]-methyl-ester hydro-lyase | H2O + Enoylglutaryl-[acp] methyl ester ⇌ 3-Hydroxyglutaryl-[acp] methyl ester | intracellular | 4.2.1.59 | LMOSLCC2755_2530 | -
glutaryl-[acp]-methyl-ester:NADP+ oxidoreductase | H(+) + NADPH + Enoylglutaryl-[acp] methyl ester ⇌ NADP(+) + Glutaryl-[acp] methyl ester | intracellular | 1.3.1.10 | LMOSLCC2755_0971 | -
glutaryl-[acp]-methyl-ester:malonyl-[acyl-carrier protein] C-acyltransferase (decarboxylating) | CO(2) + holo-[acyl-carrier protein] + 3-Ketopimeloyl-[acp] methyl ester ⇌ carboxyacetyl-[acyl-carrier protein] + Glutaryl-[acp] methyl ester | intracellular | 2.3.1.179, 2.3.1.41 | LMOSLCC2755_2269 | -
malonyl-[acyl-carrier protein]-methyl-ester:malonyl-[acyl-carrier protein] C-acyltransferase | CO(2) + holo-[acyl-carrier protein] + 3-Ketoglutaryl-[acp] methyl ester ⇌ carboxyacetyl-[acyl-carrier protein] + Malonyl-[acp] methyl ester | intracellular | 2.3.1.179, 2.3.1.41 | LMOSLCC2755_2269 | -
3-hydroxypimeloyl-[acp]-methyl-ester:NADP+ oxidoreductase | H(+) + NADPH + 3-Ketopimeloyl-[acp] methyl ester ⇌ NADP(+) + 3-Hydroxypimeloyl-[acp] methyl ester | intracellular | 1.1.1.100 | LMOSLCC2755_1398 or LMOSLCC2755_1868 or LMOSLCC2755_2836 | -
3-hydroxypimeloyl-[acp]-methyl-ester hydro-lyase | H2O + Enoylpimeloyl-[acp] methyl ester ⇌ 3-Hydroxypimeloyl-[acp] methyl ester | intracellular | 4.2.1.59 | LMOSLCC2755_2530 | -
pimelyl-[acyl-carrier protein]-methyl-ester:NADP+ oxidoreductase | H(+) + NADPH + Enoylpimeloyl-[acp] methyl ester ⇌ Pimelyl-[acyl-carrier protein] methyl ester + NADP(+) | intracellular | 1.3.1.10 | LMOSLCC2755_0971 | -

Subsystem: Biotin metabolism